Cardiolipin Biosynthesis CL(i-13:0/17:0/i-21:0/23:0) (SMP0237365, PW239111)

Organism: Homo sapiens
Category: Metabolite Pathway / Metabolic

Description
Cardiolipin (CL) is an important component of the inner mitochondrial membrane where it constitutes about 20% of the total lipid composition. It is essential for the optimal function of numerous enzymes that are involved in mitochondrial energy metabolism (Wikipedia). Cardiolipin biosynthesis occurs mainly in the mitochondria, but there also exists an alternative synthesis route for CDP-diacylglycerol that takes place in the endoplasmic reticulum. This second route may supplement this pathway. All membrane-localized enzymes are coloured dark green in the image. First, dihydroxyacetone phosphate (or glycerone phosphate) from glycolysis is used by the cytosolic enzyme glycerol-3-phosphate dehydrogenase [NAD(+)] to synthesize sn-glycerol 3-phosphate. Second, the mitochondrial outer membrane enzyme glycerol-3-phosphate acyltransferase esterifies an acyl-group to the sn-1 position of sn-glycerol 3-phosphate to form 1-acyl-sn-glycerol 3-phosphate (lysophosphatidic acid or LPA). Third, the enzyme 1-acyl-sn-glycerol-3-phosphate acyltransferase converts LPA into phosphatidic acid (PA or 1,2-diacyl-sn-glycerol 3-phosphate) by esterifying an acyl-group to the sn-2 position of the glycerol backbone. PA is then transferred to the inner mitochondrial membrane to continue cardiolipin synthesis. Fourth, magnesium-dependent phosphatidate cytidylyltransferase catalyzes the conversion of PA into CDP-diacylglycerol. Fifth, CDP-diacylglycerol--glycerol-3-phosphate 3-phosphatidyltransferase synthesizes phosphatidylglycerophosphate (PGP). Sixth, phosphatidylglycerophosphatase and protein-tyrosine phosphatase dephosphorylates PGP to form phosphatidylglycerol (PG). Last, cardiolipin synthase catalyzes the synthesis of cardiolipin by transferring a phosphatidyl group from a second CDP-diacylglycerol to PG. It requires a divalent metal cation cofactor.

Proteins
Glycerol-3-phosphate dehydrogenase [NAD(+)], cytoplasmic (GPD1, P21695); 1-Acyl-sn-glycerol-3-phosphate acyltransferase epsilon (AGPAT5, Q9NUQ2); Phosphatidate cytidylyltransferase 2 (CDS2, O95674); CDP-diacylglycerol--glycerol-3-phosphate 3-phosphatidyltransferase, mitochondrial (PGS1, Q32NB8); Phosphatidylglycerophosphatase and protein-tyrosine phosphatase 1 (PTPMT1, Q8WUK0); Cardiolipin synthase (CRLS1, Q9UJA2); Glycerol-3-phosphate acyltransferase

Genes in the diagram
GPAM

Metabolites
Coenzyme A; Cytidine monophosphate; Cytidine triphosphate; Dihydroxyacetone phosphate; Glycerol 3-phosphate; Heptadecanoyl-CoA; Hydrogen Ion; Isotridecanoyl-CoA; LysoPA(i-13:0/0:0); NAD; NADH; PG(16:0/16:0); Phosphate; Pyrophosphate; Water

Reactions among these elements
1. Dihydroxyacetone phosphate + NADH => Glycerol 3-phosphate + NAD; enzyme: Glycerol-3-phosphate dehydrogenase [NAD(+)], cytoplasmic (GPD1)
2. Isotridecanoyl-CoA + Glycerol 3-phosphate => Coenzyme A + LysoPA(i-13:0/0:0); enzyme: Glycerol-3-phosphate acyltransferase (GPAM)

References
PMID 16678169, PMID 21173190, PMID 22409430, PMID 18238778, PMID 16460752, PMID 24549054, PMID 7772607, PMID 14702039, PMID 17974005